Glycosaminoglycan degradation in Shigella flexneri 2a str. 2457T
Subsystem of Path2Models BMID000000140769, a genome-scale metabolic model of Shigella flexneri 2a str. 2457T. It holds 1 reaction and 1 gene.
The model assigns no subsystems; reactions are grouped by the KEGG pathway of their KEGG reaction, so a group may be only a fragment of its pathway. Arrows are two-way because the pipeline did not curate directions.

- H2O + MNXM9339 ⇌ D-glucopyranuronate + MNXM9322 in the intracellular. MNXR17580_i (EC 3.2.1.31), encoded by S1771.